KBase model GCF_900087055.1: Reactions with no subsystem (part 1 of 2)
Organism: Plesiomonas shigelloides
216 reactions and 175 genes.

1. FACOAL160(ISO), EC 6.2.1.3
   ATP + CoA + fa6 => PPi + AMP + fa6coa  (cytosol)
   Genes: NCTC7364_RS07695 and NCTC7364_RS10445 and NCTC7364_RS06235 and NCTC7364_RS13025

2. isohexadecanoyl-1-acylglycerol-3-phosphate O-acyltransferase, EC 2.3.1.51
   fa6coa + 1-isohexadecanoyl-sn-glycerol 3-phosphate => CoA + H+ + 1,2-diisohexadecanoyl-sn-glycerol 3-phosphate  (cytosol)
   Genes: NCTC7364_RS02335

3. isohexadecanoyl-phosphatidate cytidylyltransferase, EC 2.7.7.41
   CTP + 1,2-diisohexadecanoyl-sn-glycerol 3-phosphate <=> PPi + H+ + CDP-1,2-diisohexadecanoylglycerol  (cytosol)
   Genes: NCTC7364_RS12180

4. isohexadecanoyl-CDPdiacylglycerol-serine O-phosphatidyltransferase, EC 2.7.8.8
   L-Serine + CDP-1,2-diisohexadecanoylglycerol => CMP + 2 H+ + Diisohexadecanoylphosphatidylserine  (cytosol)
   Genes: NCTC7364_RS02965

5. isohexadecanoyl-phosphatidylserine decarboxylase, EC 4.1.1.65
   2 H+ + Diisohexadecanoylphosphatidylserine <=> CO2 + Diisohexadecanoylphosphatidylethanolamine  (cytosol)
   Genes: NCTC7364_RS13530

6. isohexadecanoyl-CDPdiacylglycerol:sn-glycerol-3-phosphate 3-phosphatidyltransferase, EC 2.7.8.5
   Glycerol-3-phosphate + CDP-1,2-diisohexadecanoylglycerol <=> CMP + Diisohexadecanoylphosphatidylglycerophosphate  (cytosol)
   Genes: NCTC7364_RS05910

7. isohexadecanoyl-Phosphatidylglycerophosphate phosphohydrolase, EC 3.1.3.27
   H2O + Diisohexadecanoylphosphatidylglycerophosphate => Phosphate + H+ + Diisohexadecanoylphosphatidylglycerol  (cytosol)
   Genes: NCTC7364_RS11205

8. isohexadecanoyl-cardiolipin synthase
   2 Diisohexadecanoylphosphatidylglycerol <=> Glycerol + Isohexadecanoylcardiolipin (B. subtilis)  (cytosol)
   Genes: NCTC7364_RS05675

9. stearoyl-cardiolipin synthase
   2 Phosphatidylglycerol dioctadecanoyl <=> Glycerol + Stearoylcardiolipin (B. subtilis)  (cytosol)
   Genes: NCTC7364_RS05675

10. isoheptadecanoyl-cardiolipin synthase
   2 Diisoheptadecanoylphosphatidylglycerol <=> Glycerol + Isoheptadecanoylcardiolipin (B. subtilis)  (cytosol)
   Genes: NCTC7364_RS05675

11. anteisoheptadecanoyl-cardiolipin synthase
   2 Dianteisoheptadecanoylphosphatidylglycerol <=> Glycerol + Anteisoheptadecanoylcardiolipin (B. subtilis)  (cytosol)
   Genes: NCTC7364_RS05675

12. myristoyl-cardiolipin synthase
   2 Phosphatidylglycerol ditetradecanoyl <=> Glycerol + Myristoylcardiolipin (B. subtilis)  (cytosol)
   Genes: NCTC7364_RS05675

13. isopentadecanoyl-cardiolipin synthase
   2 Diisopentadecanoylphosphatidylglycerol <=> Glycerol + Isopentadecanoylcardiolipin (B. subtilis)  (cytosol)
   Genes: NCTC7364_RS05675

14. palmitoyl-cardiolipin synthase
   2 Phosphatidylglycerol dihexadecanoyl <=> Glycerol + Palmitoylcardiolipin (B. subtilis)  (cytosol)
   Genes: NCTC7364_RS05675

15. isotetradecanoyl-cardiolipin synthase
   2 Diisotetradecanoylphosphatidylglycerol <=> Glycerol + Isotetradecanoylcardiolipin (B. subtilis)  (cytosol)
   Genes: NCTC7364_RS05675

16. anteisopentadecanoyl-cardiolipin synthase
   2 Dianteisopentadecanoylphosphatidylglycerol <=> Glycerol + Anteisopentadecanoylcardiolipin (B. subtilis)  (cytosol)
   Genes: NCTC7364_RS05675

17. GramNegativeBiomass auto biomass
   35.5403 H2O + 40.1102 ATP + 0.00309647 NAD + 0.00309647 NADP + 0.00309647 CoA + 0.00309647 FAD + 0.00309647 Pyridoxal phosphate + 0.00309647 S-Adenosyl-L-methionine + 0.219088 L-Glutamate + 0.00309647 Heme + 0.00309647 Mn2+ + 0.50987 Glycine + 0.00309647 Zn2+ + 0.427934 L-Alanine + 0.135407 GTP + 0.285438 L-Lysine + 0.200831 L-Aspartate + 0.00309647 GSH + 0.00309647 Sulfate + 0.246697 L-Arginine + 0.0841036 CTP + 0.219088 L-Glutamine + 0.179456 L-Serine + 0.00309647 TPP + 0.00309647 Cu2+ + 0.127801 L-Methionine + 0.0908319 UTP + 0.00309647 Ca2+ + 0.0472019 L-Tryptophan + 0.154519 L-Phenylalanine + 0.120677 L-Tyrosine + 0.0761465 L-Cysteine + 0.00309647 Tetrahydrofolate + 0.00309647 Cl- + 0.375389 L-Leucine + 0.0153795 dATP + 0.00309647 Putrescine + 0.0792636 L-Histidine + 0.184355 L-Proline + 0.200831 L-Asparagine + 0.00309647 Co2+ + 0.352233 L-Valine + 0.211073 L-Threonine + 0.00309647 Calomide + 0.00309647 10-Formyltetrahydrofolate + 0.00309647 K+ + 0.00309647 Riboflavin + 0.0166612 dGTP + 0.00309647 Mg + 0.00309647 Spermidine + 0.241799 L-Isoleucine + 0.00309647 5-Methyltetrahydrofolate + 0.0166612 dCTP + 0.0153795 TTP + 0.00309647 Siroheme + 0.0250106 Bactoprenyl diphosphate + 0.00309647 Fe2+ + 0.00309647 fe3 + 0.00309647 ACP + 0.00309647 2-Demethylmenaquinone 8 + 0.0250106 core oligosaccharide lipid A + 0.00309647 Menaquinone 8 + 0.010648 phosphatidylethanolamine dioctadecanoyl + 0.010648 Phosphatidylglycerol dioctadecanoyl + 0.00309647 Ubiquinone-8 + 0.0250106 Peptidoglycan polymer (n subunits) + 0.010648 Diisoheptadecanoylphosphatidylethanolamine + 0.010648 Dianteisoheptadecanoylphosphatidylethanolamine + 0.010648 Diisoheptadecanoylphosphatidylglycerol + 0.010648 Dianteisoheptadecanoylphosphatidylglycerol + 0.010648 Stearoylcardiolipin (B. subtilis) + 0.010648 Isoheptadecanoylcardiolipin (B. subtilis) + 0.010648 Anteisoheptadecanoylcardiolipin (B. subtilis) + Protein biosynthesis + DNA replication + RNA transcription => 40 ADP + 39.9969 Phosphate + 0.484599 PPi + 40 H+ + 0.00309647 Dimethylbenzimidazole + 0.00309647 Cobinamide + Biomass + 0.00309647 apo-ACP + 0.0250106 Peptidoglycan polymer (n-1 subunits)  (cytosol)

18. Peptidoglycan subunit synthesis
   Undecaprenyl-diphospho-N-acetylmuramoyl--N-acetylglucosamine-L-ala-D-glu-meso-2-6-diaminopimeloyl-D-ala-D-ala + Peptidoglycan polymer (n-1 subunits) <=> Bactoprenyl diphosphate + Peptidoglycan polymer (n subunits)  (cytosol)
   Genes: NCTC7364_RS01040 and NCTC7364_RS02190

19. isohexadecanoyl-Diacylglycerol kinase, EC 2.7.1.107
   ATP + 1,2-Diisohexadecanoyl-sn-glycerol <=> ADP + 1,2-diisohexadecanoyl-sn-glycerol 3-phosphate  (cytosol)
   Genes: NCTC7364_RS00895

20. isohexadecanoyl-glycerol-3-phosphate O-acyltransferase, EC 2.3.1.15
   Glycerol-3-phosphate + fa6coa => CoA + 1-isohexadecanoyl-sn-glycerol 3-phosphate  (cytosol)
   Genes: NCTC7364_RS00890 or (NCTC7364_RS09080 and NCTC7364_RS02235)

21. 14-methyl-pentadecanoyl-ACP:[acyl-carrier-protein] transferase, EC 2.3.1.0
   CoA + 2 H+ + 14-methyl-pentadecanoyl-ACP <=> fa6coa + ACP  (cytosol)
   Genes: NCTC7364_RS09070

22. [Acyl-carrier-protein] acetyltransferase
   CoA + Myristoyl-ACP <=> Myristoyl-CoA + ACP  (cytosol)
   Genes: NCTC7364_RS09070

23. myristoyl-glycerol-3-phosphate O-acyltransferase, EC 2.3.1.15
   Glycerol-3-phosphate + Myristoyl-CoA => CoA + 1-tetradecanoyl-sn-glycerol 3-phosphate  (cytosol)
   Genes: NCTC7364_RS00890 or (NCTC7364_RS09080 and NCTC7364_RS02235)

24. myristoyl-1-acylglycerol-3-phosphate O-acyltransferase, EC 2.3.1.51
   H+ + Myristoyl-CoA + 1-tetradecanoyl-sn-glycerol 3-phosphate => CoA + 1,2-ditetradecanoyl-sn-glycerol 3-phosphate  (cytosol)
   Genes: NCTC7364_RS02335

25. stearyl-ACP:[acyl-carrier-protein] transferase, EC 2.3.1.3
   CoA + H+ + Octodecanoyl-ACP <=> strcoa + ACP  (cytosol)
   Genes: NCTC7364_RS09070

26. stearoyl-1-acylglycerol-3-phosphate O-acyltransferase, EC 2.3.1.51
   H+ + strcoa + 1-octadecanoyl-sn-glycerol 3-phosphate => CoA + 1,2-dioctadecanoyl-sn-glycerol 3-phosphate  (cytosol)
   Genes: NCTC7364_RS02335

27. 13-methyl-tetra-decanoyl-ACP:[acyl-carrier-protein] transferase, EC 2.3.1.0
   CoA + 2 H+ + 13-methyl-tetra-decanoyl-ACP <=> fa3coa + ACP  (cytosol)
   Genes: NCTC7364_RS09070

28. isopentadecanoyl-glycerol-3-phosphate O-acyltransferase, EC 2.3.1.15
   Glycerol-3-phosphate + fa3coa => CoA + 1-isopentadecanoyl-sn-glycerol 3-phosphate  (cytosol)
   Genes: NCTC7364_RS00890 or (NCTC7364_RS09080 and NCTC7364_RS02235)

29. isopentadecanoyl-1-acylglycerol-3-phosphate O-acyltransferase, EC 2.3.1.51
   fa3coa + 1-isopentadecanoyl-sn-glycerol 3-phosphate => CoA + H+ + 1,2-diisopentadecanoyl-sn-glycerol 3-phosphate  (cytosol)
   Genes: NCTC7364_RS02335

30. isopentadecanoyl-Diacylglycerol kinase, EC 2.7.1.107
   ATP + 1,2-Diisopentadecanoyl-sn-glycerol <=> ADP + 1,2-diisopentadecanoyl-sn-glycerol 3-phosphate  (cytosol)
   Genes: NCTC7364_RS00895

31. isopentadecanoyl-phosphatidate cytidylyltransferase, EC 2.7.7.41
   CTP + 1,2-diisopentadecanoyl-sn-glycerol 3-phosphate <=> PPi + H+ + CDP-1,2-diisopentadecanoylglycerol  (cytosol)
   Genes: NCTC7364_RS12180

32. isopentadecanoyl-CDPdiacylglycerol:sn-glycerol-3-phosphate 3-phosphatidyltransferase, EC 2.7.8.5
   Glycerol-3-phosphate + CDP-1,2-diisopentadecanoylglycerol <=> CMP + Diisopentadecanoylphosphatidylglycerophosphate  (cytosol)
   Genes: NCTC7364_RS05910

33. isopentadecanoyl-Phosphatidylglycerophosphate phosphohydrolase, EC 3.1.3.27
   H2O + Diisopentadecanoylphosphatidylglycerophosphate => Phosphate + H+ + Diisopentadecanoylphosphatidylglycerol  (cytosol)
   Genes: NCTC7364_RS11205

34. isopentadecanoyl-CDPdiacylglycerol-serine O-phosphatidyltransferase, EC 2.7.8.8
   L-Serine + CDP-1,2-diisopentadecanoylglycerol => CMP + 2 H+ + Diisopentadecanoylphosphatidylserine  (cytosol)
   Genes: NCTC7364_RS02965

35. isopentadecanoyl-phosphatidylserine decarboxylase, EC 4.1.1.65
   2 H+ + Diisopentadecanoylphosphatidylserine <=> CO2 + Diisopentadecanoylphosphatidylethanolamine  (cytosol)
   Genes: NCTC7364_RS13530

36. 2-methylbutanoyl-CoA:[acyl-carrier-protein] transferase, EC 2.3.1.0
   2-Methylbutyryl-CoA + ACP <=> CoA + H+ + 2-methylbutyryl-ACP  (cytosol)
   Genes: NCTC7364_RS09070

37. 4-methyl-3-oxo-hexanoyl-ACP:malonyl-[acyl-carrier-protein] C-acyltransferase (decarboxylating), EC 2.3.1.0
   Malonyl-acyl-carrierprotein- + 2-methylbutyryl-ACP => CO2 + ACP + 4-methyl-3-oxo-hexanoyl-ACP  (cytosol)
   Genes: NCTC7364_RS09055 and NCTC7364_RS03510 and NCTC7364_RS09075

38. 2-methylpropionyl-CoA:[acyl-carrier-protein] transferase, EC 2.3.1.0
   Isobutyryl-CoA + ACP <=> CoA + H+ + isobutyryl-ACP  (cytosol)
   Genes: NCTC7364_RS09070

39. 2-methylpropionyl-ACP:malonyl-[acyl-carrier-protein] C-acyltransferase (decarboxylating), EC 2.3.1.0
   Malonyl-acyl-carrierprotein- + isobutyryl-ACP => CO2 + ACP + 4-methyl-3-oxo-pentanoyl-ACP  (cytosol)
   Genes: NCTC7364_RS09055 and NCTC7364_RS03510 and NCTC7364_RS09075

40. 14-methyl-hexa-decanoyl-ACP:[acyl-carrier-protein] transferase, EC 2.3.1.0
   CoA + 2 H+ + 14-methyl-hexa-decanoyl-ACP <=> fa12coa + ACP  (cytosol)
   Genes: NCTC7364_RS09070

41. anteisoheptadecanoyl-1-acylglycerol-3-phosphate O-acyltransferase, EC 2.3.1.51
   fa12coa + 1-anteisoheptadecanoyl-sn-glycerol 3-phosphate => CoA + H+ + 1,2-dianteisoheptadecanoyl-sn-glycerol 3-phosphate  (cytosol)
   Genes: NCTC7364_RS02335

42. anteisoheptadecanoyl-Diacylglycerol kinase, EC 2.7.1.107
   ATP + 1,2-Dianteisoheptadecanoyl-sn-glycerol <=> ADP + 1,2-dianteisoheptadecanoyl-sn-glycerol 3-phosphate  (cytosol)
   Genes: NCTC7364_RS00895

43. anteisoheptadecanoyl-phosphatidate cytidylyltransferase, EC 2.7.7.41
   CTP + 1,2-dianteisoheptadecanoyl-sn-glycerol 3-phosphate <=> PPi + H+ + CDP-1,2-dianteisoheptadecanoylglycerol  (cytosol)
   Genes: NCTC7364_RS12180

44. anteisoheptadecanoyl-CDPdiacylglycerol-serine O-phosphatidyltransferase, EC 2.7.8.8
   L-Serine + CDP-1,2-dianteisoheptadecanoylglycerol => CMP + 2 H+ + Dianteisoheptadecanoylphosphatidylserine  (cytosol)
   Genes: NCTC7364_RS02965

45. anteisoheptadecanoyl-phosphatidylserine decarboxylase, EC 4.1.1.65
   2 H+ + Dianteisoheptadecanoylphosphatidylserine <=> CO2 + Dianteisoheptadecanoylphosphatidylethanolamine  (cytosol)
   Genes: NCTC7364_RS13530

46. anteisoheptadecanoyl-CDPdiacylglycerol:sn-glycerol-3-phosphate 3-phosphatidyltransferase, EC 2.7.8.5
   Glycerol-3-phosphate + CDP-1,2-dianteisoheptadecanoylglycerol <=> CMP + Dianteisoheptadecanoylphosphatidylglycerophosphate  (cytosol)
   Genes: NCTC7364_RS05910

47. anteisoheptadecanoyl-Phosphatidylglycerophosphate phosphohydrolase, EC 3.1.3.27
   H2O + Dianteisoheptadecanoylphosphatidylglycerophosphate => Phosphate + H+ + Dianteisoheptadecanoylphosphatidylglycerol  (cytosol)
   Genes: NCTC7364_RS11205

48. anteisoheptadecanoyl-glycerol-3-phosphate O-acyltransferase, EC 2.3.1.15
   Glycerol-3-phosphate + fa12coa => CoA + 1-anteisoheptadecanoyl-sn-glycerol 3-phosphate  (cytosol)
   Genes: NCTC7364_RS00890 or (NCTC7364_RS09080 and NCTC7364_RS02235)

49. 12-methyl-tetra-decanoyl-ACP:[acyl-carrier-protein] transferase, EC 2.3.1.0
   CoA + 2 H+ + 12-methyl-tetra-decanoyl-ACP <=> fa4coa + ACP  (cytosol)
   Genes: NCTC7364_RS09070

50. anteisopentadecanoyl-glycerol-3-phosphate O-acyltransferase, EC 2.3.1.15
   Glycerol-3-phosphate + fa4coa => CoA + 1-anteisopentadecanoyl-sn-glycerol 3-phosphate  (cytosol)
   Genes: NCTC7364_RS00890 or (NCTC7364_RS09080 and NCTC7364_RS02235)

51. anteisopentadecanoyl-1-acylglycerol-3-phosphate O-acyltransferase, EC 2.3.1.51
   fa4coa + 1-anteisopentadecanoyl-sn-glycerol 3-phosphate => CoA + H+ + 1,2-dianteisopentadecanoyl-sn-glycerol 3-phosphate  (cytosol)
   Genes: NCTC7364_RS02335

52. anteisopentadecanoyl-phosphatidate cytidylyltransferase, EC 2.7.7.41
   CTP + 1,2-dianteisopentadecanoyl-sn-glycerol 3-phosphate <=> PPi + H+ + CDP-1,2-dianteisopentadecanoylglycerol  (cytosol)
   Genes: NCTC7364_RS12180

53. anteisopentadecanoyl-CDPdiacylglycerol-serine O-phosphatidyltransferase, EC 2.7.8.8
   L-Serine + CDP-1,2-dianteisopentadecanoylglycerol => CMP + 2 H+ + Dianteisopentadecanoylphosphatidylserine  (cytosol)
   Genes: NCTC7364_RS02965

54. anteisopentadecanoyl-phosphatidylserine decarboxylase, EC 4.1.1.65
   2 H+ + Dianteisopentadecanoylphosphatidylserine <=> CO2 + Dianteisopentadecanoylphosphatidylethanolamine  (cytosol)
   Genes: NCTC7364_RS13530

55. anteisopentadecanoyl-CDPdiacylglycerol:sn-glycerol-3-phosphate 3-phosphatidyltransferase, EC 2.7.8.5
   Glycerol-3-phosphate + CDP-1,2-dianteisopentadecanoylglycerol <=> CMP + Dianteisopentadecanoylphosphatidylglycerophosphate  (cytosol)
   Genes: NCTC7364_RS05910

56. anteisopentadecanoyl-Phosphatidylglycerophosphate phosphohydrolase, EC 3.1.3.27
   H2O + Dianteisopentadecanoylphosphatidylglycerophosphate => Phosphate + H+ + Dianteisopentadecanoylphosphatidylglycerol  (cytosol)
   Genes: NCTC7364_RS11205

57. anteisopentadecanoyl-Diacylglycerol kinase, EC 2.7.1.107
   ATP + 1,2-Dianteisopentadecanoyl-sn-glycerol <=> ADP + 1,2-dianteisopentadecanoyl-sn-glycerol 3-phosphate  (cytosol)
   Genes: NCTC7364_RS00895

58. 12-methyl-tridecanoyl-ACP:[acyl-carrier-protein] transferase, EC 2.3.1.0
   CoA + 2 H+ + 12-methyl-tridecanoyl-ACP <=> fa1coa + ACP  (cytosol)
   Genes: NCTC7364_RS09070

59. isotetradecanoyl-1-acylglycerol-3-phosphate O-acyltransferase, EC 2.3.1.51
   fa1coa + 1-isotetradecanoyl-sn-glycerol 3-phosphate => CoA + H+ + 1,2-diisotetradecanoyl-sn-glycerol 3-phosphate  (cytosol)
   Genes: NCTC7364_RS02335

60. isotetradecanoyl-phosphatidate cytidylyltransferase, EC 2.7.7.41
   CTP + 1,2-diisotetradecanoyl-sn-glycerol 3-phosphate <=> PPi + H+ + CDP-1,2-diisotetradecanoylglycerol  (cytosol)
   Genes: NCTC7364_RS12180

61. isotetradecanoyl-CDPdiacylglycerol-serine O-phosphatidyltransferase, EC 2.7.8.8
   L-Serine + CDP-1,2-diisotetradecanoylglycerol => CMP + 2 H+ + Diisotetradecanoylphosphatidylserine  (cytosol)
   Genes: NCTC7364_RS02965

62. isotetradecanoyl-phosphatidylserine decarboxylase, EC 4.1.1.65
   2 H+ + Diisotetradecanoylphosphatidylserine <=> CO2 + Diisotetradecanoylphosphatidylethanolamine  (cytosol)
   Genes: NCTC7364_RS13530

63. isotetradecanoyl-CDPdiacylglycerol:sn-glycerol-3-phosphate 3-phosphatidyltransferase, EC 2.7.8.5
   Glycerol-3-phosphate + CDP-1,2-diisotetradecanoylglycerol <=> CMP + Diisotetradecanoylphosphatidylglycerophosphate  (cytosol)
   Genes: NCTC7364_RS05910

64. isotetradecanoyl-Phosphatidylglycerophosphate phosphohydrolase, EC 3.1.3.27
   H2O + Diisotetradecanoylphosphatidylglycerophosphate => Phosphate + H+ + Diisotetradecanoylphosphatidylglycerol  (cytosol)
   Genes: NCTC7364_RS11205

65. isotetradecanoyl-Diacylglycerol kinase, EC 2.7.1.107
   ATP + 1,2-Diisotetradecanoyl-sn-glycerol <=> ADP + 1,2-diisotetradecanoyl-sn-glycerol 3-phosphate  (cytosol)
   Genes: NCTC7364_RS00895

66. isotetradecanoyl-glycerol-3-phosphate O-acyltransferase, EC 2.3.1.15
   Glycerol-3-phosphate + fa1coa => CoA + 1-isotetradecanoyl-sn-glycerol 3-phosphate  (cytosol)
   Genes: NCTC7364_RS00890 or (NCTC7364_RS09080 and NCTC7364_RS02235)

67. 15-methyl-hexa-decanoyl-ACP:[acyl-carrier-protein] transferase, EC 2.3.1.0
   CoA + 2 H+ + 15-methyl-hexa-decanoyl-ACP <=> fa11coa + ACP  (cytosol)
   Genes: NCTC7364_RS09070

68. isoheptadecanoyl-glycerol-3-phosphate O-acyltransferase, EC 2.3.1.15
   Glycerol-3-phosphate + fa11coa => CoA + 1-isoheptadecanoyl-sn-glycerol 3-phosphate  (cytosol)
   Genes: NCTC7364_RS00890 or (NCTC7364_RS09080 and NCTC7364_RS02235)

69. isoheptadecanoyl-1-acylglycerol-3-phosphate O-acyltransferase, EC 2.3.1.51
   fa11coa + 1-isoheptadecanoyl-sn-glycerol 3-phosphate => CoA + H+ + 1,2-diisoheptadecanoyl-sn-glycerol 3-phosphate  (cytosol)
   Genes: NCTC7364_RS02335

70. isoheptadecanoyl-Diacylglycerol kinase, EC 2.7.1.107
   ATP + 1,2-Diisoheptadecanoyl-sn-glycerol <=> ADP + 1,2-diisoheptadecanoyl-sn-glycerol 3-phosphate  (cytosol)
   Genes: NCTC7364_RS00895

71. isoheptadecanoyl-phosphatidate cytidylyltransferase, EC 2.7.7.41
   CTP + 1,2-diisoheptadecanoyl-sn-glycerol 3-phosphate <=> PPi + H+ + CDP-1,2-diisoheptadecanoylglycerol  (cytosol)
   Genes: NCTC7364_RS12180

72. isoheptadecanoyl-CDPdiacylglycerol-serine O-phosphatidyltransferase, EC 2.7.8.8
   L-Serine + CDP-1,2-diisoheptadecanoylglycerol => CMP + 2 H+ + Diisoheptadecanoylphosphatidylserine  (cytosol)
   Genes: NCTC7364_RS02965

73. isoheptadecanoyl-phosphatidylserine decarboxylase, EC 4.1.1.65
   2 H+ + Diisoheptadecanoylphosphatidylserine <=> CO2 + Diisoheptadecanoylphosphatidylethanolamine  (cytosol)
   Genes: NCTC7364_RS13530

74. isoheptadecanoyl-CDPdiacylglycerol:sn-glycerol-3-phosphate 3-phosphatidyltransferase, EC 2.7.8.5
   Glycerol-3-phosphate + CDP-1,2-diisoheptadecanoylglycerol <=> CMP + Diisoheptadecanoylphosphatidylglycerophosphate  (cytosol)
   Genes: NCTC7364_RS05910

75. isoheptadecanoyl-Phosphatidylglycerophosphate phosphohydrolase, EC 3.1.3.27
   H2O + Diisoheptadecanoylphosphatidylglycerophosphate => Phosphate + H+ + Diisoheptadecanoylphosphatidylglycerol  (cytosol)
   Genes: NCTC7364_RS11205

76. 3-methylbutanoyl-CoA:[acyl-carrier-protein] transferase, EC 2.3.1.0
   Isovaleryl-CoA + ACP <=> CoA + H+ + isovaleryl-ACP  (cytosol)
   Genes: NCTC7364_RS09070

77. 3-methylbutanoyl-ACP:malonyl-[acyl-carrier-protein] C-acyltransferase (decarboxylating), EC 2.3.1.0
   Malonyl-acyl-carrierprotein- + isovaleryl-ACP => CO2 + ACP + 5-methyl-3-oxo-hexanoyl-ACP  (cytosol)
   Genes: NCTC7364_RS09055 and NCTC7364_RS03510 and NCTC7364_RS09075

78. 5-methyl-3-oxo-hexanoyl-ACP:NADP+ oxidoreductase, EC 1.1.1.0
   NADPH + H+ + 5-methyl-3-oxo-hexanoyl-ACP <=> NADP + 5-methyl-3-hydroxy-hexanoyl-ACP  (cytosol)
   Genes: NCTC7364_RS09065 and NCTC7364_RS04060 and NCTC7364_RS14495 and NCTC7364_RS07785

79. 5-methyl-3-hydroxy-hexanoyl-ACP hydro-lyase, EC 4.2.1.0
   5-methyl-3-hydroxy-hexanoyl-ACP => H2O + 5-methyl-trans-hex-2-enoyl-ACP  (cytosol)

80. 5-methyl-trans-hex-2-enoyl-ACP:NAD+ oxidoreductase (A-specific), EC 1.3.1.0
   NADH + H+ + 5-methyl-trans-hex-2-enoyl-ACP => NAD + 5-methyl-hexanoyl-ACP  (cytosol)
   Genes: NCTC7364_RS05785

81. 5-methyl-hexanoyl-ACP:malonyl-[acyl-carrier-protein] C-acyltransferase (decarboxylating), EC 2.3.1.0
   Malonyl-acyl-carrierprotein- + 5-methyl-hexanoyl-ACP => CO2 + ACP + 7-methyl-3-oxo-octanoyl-ACP  (cytosol)
   Genes: NCTC7364_RS09055 and NCTC7364_RS03510 and NCTC7364_RS09075

82. 7-methyl-3-oxo-octanoyl-ACP:NADP+ oxidoreductase, EC 1.1.1.0
   NADPH + H+ + 7-methyl-3-oxo-octanoyl-ACP <=> NADP + 7-methyl-3-hydroxy-octanoyl-ACP  (cytosol)
   Genes: NCTC7364_RS09065 and NCTC7364_RS04060 and NCTC7364_RS14495 and NCTC7364_RS07785

83. 7-methyl-3-hydroxy-octanoyl-ACP hydro-lyase, EC 4.2.1.0
   7-methyl-3-hydroxy-octanoyl-ACP => H2O + 7-methyl-trans-oct-2-enoyl-ACP  (cytosol)

84. 7-methyl-trans-oct-2-enoyl-ACP:NAD+ oxidoreductase (A-specific), EC 1.3.1.0
   NADH + H+ + 7-methyl-trans-oct-2-enoyl-ACP => NAD + 7-methyl-octanoyl-ACP  (cytosol)
   Genes: NCTC7364_RS05785

85. 7-methyl-octanoyl-ACP:malonyl-[acyl-carrier-protein] C-acyltransferase (decarboxylating), EC 2.3.1.0
   Malonyl-acyl-carrierprotein- + 7-methyl-octanoyl-ACP => CO2 + ACP + 9-methyl-3-oxo-decanoyl-ACP  (cytosol)
   Genes: NCTC7364_RS09055 and NCTC7364_RS03510 and NCTC7364_RS09075

86. 9-methyl-3-oxo-decanoyl-ACP:NADP+ oxidoreductase, EC 1.1.1.0
   NADPH + H+ + 9-methyl-3-oxo-decanoyl-ACP <=> NADP + 9-methyl-3-hydroxy-decanoyl-ACP  (cytosol)
   Genes: NCTC7364_RS09065 and NCTC7364_RS04060 and NCTC7364_RS14495 and NCTC7364_RS07785

87. 9-methyl-3-hydroxy-decanoyl-ACP hydro-lyase, EC 4.2.1.0
   9-methyl-3-hydroxy-decanoyl-ACP => H2O + 9-methyl-trans-dec-2-enoyl-ACP  (cytosol)

88. 9-methyl-trans-dec-2-enoyl-ACP:NAD+ oxidoreductase (A-specific), EC 1.3.1.0
   NADH + H+ + 9-methyl-trans-dec-2-enoyl-ACP => NAD + 9-methyl-decanoyl-ACP  (cytosol)
   Genes: NCTC7364_RS05785

89. 9-methyl-decanoyl-ACP:malonyl-[acyl-carrier-protein] C-acyltransferase (decarboxylating), EC 2.3.1.0
   Malonyl-acyl-carrierprotein- + 9-methyl-decanoyl-ACP => CO2 + ACP + 11-methyl-3-oxo-dodecanoyl-ACP  (cytosol)
   Genes: NCTC7364_RS09055 and NCTC7364_RS03510 and NCTC7364_RS09075

90. 11-methyl-3-oxo-dodecanoyl-ACP:NADP+ oxidoreductase, EC 1.1.1.0
   NADPH + H+ + 11-methyl-3-oxo-dodecanoyl-ACP <=> NADP + 11-methyl-3-hydroxy-dodecanoyl-ACP  (cytosol)
   Genes: NCTC7364_RS09065 and NCTC7364_RS04060 and NCTC7364_RS14495 and NCTC7364_RS07785

91. 11-methyl-3-hydroxy-dodecanoyl-ACP hydro-lyase, EC 4.2.1.0
   11-methyl-3-hydroxy-dodecanoyl-ACP => H2O + 11-methyl-trans-dodec-2-enoyl-ACP  (cytosol)

92. 11-methyl-trans-dodec-2-enoyl-ACP:NAD+ oxidoreductase (A-specific), EC 1.3.1.0
   NADH + H+ + 11-methyl-trans-dodec-2-enoyl-ACP => NAD + 11-methyl-dodecanoyl-ACP  (cytosol)
   Genes: NCTC7364_RS05785

93. 11-methyl-dodecanoyl-ACP:malonyl-[acyl-carrier-protein] C-acyltransferase (decarboxylating), EC 2.3.1.0
   Malonyl-acyl-carrierprotein- + 11-methyl-dodecanoyl-ACP => CO2 + ACP + 13-methyl-3-oxo-tetra-decanoyl-ACP  (cytosol)
   Genes: NCTC7364_RS09055 and NCTC7364_RS03510 and NCTC7364_RS09075

94. 13-methyl-3-oxo-tetra-decanoyl-ACP:NADP+ oxidoreductase, EC 1.1.1.0
   NADPH + H+ + 13-methyl-3-oxo-tetra-decanoyl-ACP <=> NADP + 13-methyl-3-hydroxy-tetra-decanoyl-ACP  (cytosol)
   Genes: NCTC7364_RS09065 and NCTC7364_RS04060 and NCTC7364_RS14495 and NCTC7364_RS07785

95. 13-methyl-3-hydroxy-tetra-decanoyl-ACP hydro-lyase, EC 4.2.1.0
   13-methyl-3-hydroxy-tetra-decanoyl-ACP => H2O + 13-methyl-trans-tetra-dec-2-enoyl-ACP  (cytosol)

96. 13-methyl-trans-tetra-dec-2-enoyl-ACP:NAD+ oxidoreductase (A-specific), EC 1.3.1.0
   NADH + H+ + 13-methyl-trans-tetra-dec-2-enoyl-ACP => NAD + 13-methyl-tetra-decanoyl-ACP  (cytosol)
   Genes: NCTC7364_RS05785

97. 13-methyl-tetra-decanoyl-ACP:malonyl-[acyl-carrier-protein] C-acyltransferase (decarboxylating), EC 2.3.1.0
   Malonyl-acyl-carrierprotein- + 13-methyl-tetra-decanoyl-ACP => CO2 + ACP + 15-methyl-3-oxo-hexa-decanoyl-ACP  (cytosol)
   Genes: NCTC7364_RS09055 and NCTC7364_RS03510 and NCTC7364_RS09075

98. 15-methyl-3-oxo-hexa-decanoyl-ACP:NADP+ oxidoreductase, EC 1.1.1.0
   NADPH + H+ + 15-methyl-3-oxo-hexa-decanoyl-ACP <=> NADP + 15-methyl-3-hydroxy-hexa-decanoyl-ACP  (cytosol)
   Genes: NCTC7364_RS09065 and NCTC7364_RS04060 and NCTC7364_RS14495 and NCTC7364_RS07785

99. 15-methyl-3-hydroxy-hexa-decanoyl-ACP hydro-lyase, EC 4.2.1.0
   15-methyl-3-hydroxy-hexa-decanoyl-ACP => H2O + 15-methyl-trans-hexa-dec-2-enoyl-ACP  (cytosol)

100. 15-methyl-trans-hexa-dec-2-enoyl-ACP:NAD+ oxidoreductase (A-specific), EC 1.3.1.0
   NADH + H+ + 15-methyl-trans-hexa-dec-2-enoyl-ACP => NAD + 15-methyl-hexa-decanoyl-ACP  (cytosol)
   Genes: NCTC7364_RS05785

101. 4-methyl-3-oxo-pentanoyl-ACP:NADP+ oxidoreductase, EC 1.1.1.0
   NADPH + H+ + 4-methyl-3-oxo-pentanoyl-ACP <=> NADP + 4-methyl-3-hydroxy-pentanoyl-ACP  (cytosol)
   Genes: NCTC7364_RS09065 and NCTC7364_RS04060 and NCTC7364_RS14495 and NCTC7364_RS07785

102. 4-methyl-3-oxo-hexanoyl-ACP:NADP+ oxidoreductase, EC 1.1.1.0
   NADPH + H+ + 4-methyl-3-oxo-hexanoyl-ACP <=> NADP + 4-methyl-3-hydroxy-hexanoyl-ACP  (cytosol)
   Genes: NCTC7364_RS09065 and NCTC7364_RS04060 and NCTC7364_RS14495 and NCTC7364_RS07785

103. 4-methyl-3-hydroxy-hexanoyl-ACP hydro-lyase, EC 4.2.1.0
   4-methyl-3-hydroxy-hexanoyl-ACP => H2O + 4-methyl-trans-hex-2-enoyl-ACP  (cytosol)

104. 4-methyl-trans-hex-2-enoyl-ACP:NAD+ oxidoreductase (A-specific), EC 1.3.1.0
   NADH + H+ + 4-methyl-trans-hex-2-enoyl-ACP => NAD + 4-methyl-hexanoyl-ACP  (cytosol)
   Genes: NCTC7364_RS05785

105. 4-methyl-hexanoyl-ACP:malonyl-[acyl-carrier-protein] C-acyltransferase (decarboxylating), EC 2.3.1.0
   Malonyl-acyl-carrierprotein- + 4-methyl-hexanoyl-ACP => CO2 + ACP + 6-methyl-3-oxo-octanoyl-ACP  (cytosol)
   Genes: NCTC7364_RS09055 and NCTC7364_RS03510 and NCTC7364_RS09075

106. 6-methyl-3-oxo-octanoyl-ACP:NADP+ oxidoreductase, EC 1.1.1.0
   NADPH + H+ + 6-methyl-3-oxo-octanoyl-ACP <=> NADP + 6-methyl-3-hydroxy-octanoyl-ACP  (cytosol)
   Genes: NCTC7364_RS09065 and NCTC7364_RS04060 and NCTC7364_RS14495 and NCTC7364_RS07785

107. 6-methyl-3-hydroxy-octanoyl-ACP hydro-lyase, EC 4.2.1.0
   6-methyl-3-hydroxy-octanoyl-ACP => H2O + 6-methyl-trans-oct-2-enoyl-ACP  (cytosol)

108. 6-methyl-trans-oct-2-enoyl-ACP:NAD+ oxidoreductase (A-specific), EC 1.3.1.0
   NADH + H+ + 6-methyl-trans-oct-2-enoyl-ACP => NAD + 6-methyl-octanoyl-ACP  (cytosol)
   Genes: NCTC7364_RS05785